SGB_006 (petemeng/metagenomics-best-practices): thiamine diphosphate biosynthesis II (Bacillus)
Organism: an organism or community that the file does not name
3 reactions and 2 genes.

- 4-Methyl-5--2-phosphoethyl-thiazole + 4-Amino-2-methyl-5-diphosphomethylpyrimidine -> PPi + Thiamine phosphate in the cytosol. 2-methyl-4-amino-5-hydroxymethylpyrimidine-diphosphate:4-methyl-5-(2-phosphoethyl)-thiazole 2-methyl-4-aminopyridine-5-methenyltransferase (EC 2.5.1.3), encoded by SGB_006__k141_52907_1.
- H+ + ATP + Thiamine phosphate -> TPP + ADP in the cytosol. ATP:thiamin-phosphate phosphotransferase (EC 2.7.4.16), encoded by SGB_006__k141_21668_2.
- H+ + 4-Amino-2-methyl-5-diphosphomethylpyrimidine + 2-(2-Carboxy-4-methylthiazol-5-yl)ethyl phosphate -> PPi + CO2 + Thiamine phosphate in the cytosol. thiamine-phosphate diphosphorylase (EC 2.5.1.3), encoded by SGB_006__k141_52907_1.